output_orthofinder_from_UTI89 (PaulineGHG/aucomana): formaldehyde oxidation I
Organism: an organism or community that the file does not name
3 reactions and 4 genes.

reaction | equation | compartment | EC | gene rule | PMID
GLU6PDEHYDROG-RXN: glucose-6-phosphate dehydrogenase | D-glucopyranose 6-phosphate + NADP+ -> 6-phospho D-glucono-1,5-lactone + NADPH + H+ | cytosol | - | ECIAI1_1925 | -
PGLUCISOM-RXN: glucose-6-phosphate isomerase | D-glucopyranose 6-phosphate <-> β-D-fructofuranose 6-phosphate | cytosol | - | ECIAI1_4250 | -
R10-RXN: probable hexulose-6-phosphate synthase | hexulose 6-phosphate <-> D-ribulose 5-phosphate + formaldehyde | cytosol | - | (ECIAI1_4429) or (ECIAI1_3748) | -